pyridoxal 5'-phosphate salvage II (plants) in an organism or community that the file does not name
Subsystem of output_pathwaytools_LF82 (PaulineGHG/aucomana), a genome-scale metabolic model of an organism or community that the file does not name. It holds 5 reactions and 3 genes.

- ATP + pyridoxine → pyridoxine 5'-phosphate + H+ + ADP in the cytosol. Pyridoxine kinase, encoded by LF82_1609.
- dioxygen + pyridoxine 5'-phosphate → hydrogen peroxide + pyridoxal 5'-phosphate in the cytosol. Pyridoxamine 5'-phosphate oxidase, encoded by LF82_1607.
- ATP + pyridoxamine → H+ + ADP + pyridoxamine 5'-phosphate in the cytosol. Pyridoxine kinase, encoded by (LF82_1610) or (LF82_1609).
- dioxygen + H2O + pyridoxamine 5'-phosphate → ammonium + hydrogen peroxide + pyridoxal 5'-phosphate in the cytosol. Pyridoxamine 5'-phosphate oxidase, encoded by LF82_1607.
- pyridoxal + ATP → ADP + pyridoxal 5'-phosphate + H+ in the cytosol. Pyridoxine kinase, encoded by LF82_1609.

Genes: LF82_1607, LF82_1609, LF82_1610